# Pentose phosphate pathway - Haloferax volcanii wsp1
KEGG pathway hale00030
Organism: Haloferax volcanii wsp1 (Prokaryotes > Archaea > Methanobacteriota > Haloferax)
Projected from a reference pathway through KEGG orthologs, so not all of it need apply to this organism.
Class: Metabolism > Carbohydrate metabolism

The pentose phosphate pathway is a process of glucose turnover that produces NADPH as reducing equivalents and pentoses as essential parts of nucleotides. There are two different phases in the pathway. One is irreversible oxidative phase in which glucose-6P is converted to ribulose-5P by oxidative decarboxylation, and NADPH is generated. The other is reversible non-oxidative phase in which phosphorylated sugars are interconverted to generate xylulose-5P, ribulose-5P, and ribose-5P. Phosphoribosyl pyrophosphate (PRPP) formed from ribose-5P is an activated compound used in the biosynthesis of histidine and purine/pyrimidine nucleotides. This pathway map also shows the Entner-Doudoroff pathway where 6-P-gluconate is dehydrated and then cleaved into pyruvate and glyceraldehyde-3P.

Semi-phosphorylative Entner-Doudoroff pathway, gluconate => glycerate-3P (module M00308, complete in this genome)
(1) D-Gluconic acid => 2-Dehydro-3-deoxy-D-gluconate. D-Gluconic acid <=> 2-Dehydro-3-deoxy-D-gluconate + H2O (R01538, EC 4.2.1.140). Catalysed by gluconate/galactonate dehydratase: G3A49_10595.
(2) 2-Dehydro-3-deoxy-D-gluconate => 2-Dehydro-3-deoxy-6-phospho-D-gluconate. ATP + 2-Dehydro-3-deoxy-D-gluconate <=> ADP + 2-Dehydro-3-deoxy-6-phospho-D-gluconate (R01541, EC 2.7.1.45). Catalysed by 2-dehydro-3-deoxygluconokinase: G3A49_02795, G3A49_05325, G3A49_07825.
(3) 2-Dehydro-3-deoxy-6-phospho-D-gluconate <=> D-Glyceraldehyde 3-phosphate + Pyruvate (R05605, EC 4.1.2.14). Catalysed by 2-dehydro-3-deoxyphosphogluconate aldolase / (4S)-4-hydroxy-2-oxoglutarate aldolase: eda (G3A49_04720), G3A49_05320, eda (G3A49_07830).
(4) D-Glyceraldehyde 3-phosphate => 3-Phospho-D-glyceroyl phosphate. D-Glyceraldehyde 3-phosphate + Orthophosphate + NAD+ <=> 3-Phospho-D-glyceroyl phosphate + NADH + H+ (R01061, EC 1.2.1.12, 1.2.1.59). Catalysed by glyceraldehyde 3-phosphate dehydrogenase (phosphorylating): gap (G3A49_02495); glyceraldehyde-3-phosphate dehydrogenase (NAD(P)+) (phosphorylating): G3A49_02475. Alternatively: D-Glyceraldehyde 3-phosphate + Orthophosphate + NADP+ <=> 3-Phospho-D-glyceroyl phosphate + NADPH + H+ (R01063, EC 1.2.1.59). Catalysed by glyceraldehyde-3-phosphate dehydrogenase (NAD(P)+) (phosphorylating): G3A49_02475.
(5) 3-Phospho-D-glyceroyl phosphate => 3-Phospho-D-glycerate. ATP + 3-Phospho-D-glycerate <=> ADP + 3-Phospho-D-glyceroyl phosphate (R01512, EC 2.7.2.3). Catalysed by phosphoglycerate kinase: G3A49_02490.

Pentose phosphate pathway, oxidative phase, glucose-6P => ribulose-5P (module M00006, partly present)
(1) beta-D-Glucose 6-phosphate => D-Glucono-1,5-lactone 6-phosphate. beta-D-Glucose 6-phosphate + NAD+ <=> D-Glucono-1,5-lactone 6-phosphate + NADH + H+ (R10907, EC 1.1.1.388). Catalysed by NAD+ dependent glucose-6-phosphate dehydrogenase: G3A49_02635, G3A49_06695.
(2) D-Glucono-1,5-lactone 6-phosphate => 6-Phospho-D-gluconate. Reaction R02035. No gene is listed for this step.
(3) 6-Phospho-D-gluconate => D-Ribulose 5-phosphate. 6-Phospho-D-gluconate + NADP+ <=> D-Ribulose 5-phosphate + CO2 + NADPH + H+ (R01528, EC 1.1.1.44). Catalysed by 6-phosphogluconate dehydrogenase: gnd (G3A49_12010). Alternatively: 6-Phospho-D-gluconate + NAD+ <=> D-Ribulose 5-phosphate + CO2 + NADH + H+ (R10221, EC 1.1.1.343). Catalysed by 6-phosphogluconate dehydrogenase: gnd.

Further reactions
- D-Ribulose 5-phosphate <=> D-Ribose 5-phosphate. D-Ribose 5-phosphate <=> D-Ribulose 5-phosphate (R01056, EC 5.3.1.6). Catalysed by ribose 5-phosphate isomerase A: rpiA (G3A49_01365).
- D-Fructose 6-phosphate <=> alpha-D-Glucose 6-phosphate. alpha-D-Glucose 6-phosphate <=> D-Fructose 6-phosphate (R13199, EC 5.3.1.9). Catalysed by glucose-6-phosphate isomerase: G3A49_12820.
- alpha-D-Glucose 6-phosphate <=> beta-D-Glucose 6-phosphate (R02739, EC 5.3.1.9). Catalysed by glucose-6-phosphate isomerase: G3A49_12820.
- D-Fructose 1,6-bisphosphate <=> D-Glyceraldehyde 3-phosphate. D-Fructose 1,6-bisphosphate <=> Glycerone phosphate + D-Glyceraldehyde 3-phosphate (R01068, EC 4.1.2.13). Catalysed by fructose-bisphosphate aldolase / 2-amino-3,7-dideoxy-D-threo-hept-6-ulosonate synthase: G3A49_03975.
- D-Ribose 5-phosphate <=> 5-Phospho-alpha-D-ribose 1-diphosphate. ATP + D-Ribose 5-phosphate <=> AMP + 5-Phospho-alpha-D-ribose 1-diphosphate (R01049, EC 2.7.6.1). Catalysed by ribose-phosphate pyrophosphokinase: prs (G3A49_01525).
- D-Glyceraldehyde => D-Glycerate. D-Glyceraldehyde + H2O + Oxidized ferredoxin <=> D-Glycerate + H+ + Reduced ferredoxin (R08571, EC 1.2.7.5). Catalysed by aldehyde:ferredoxin oxidoreductase: G3A49_07560, G3A49_07600, G3A49_14365.
- D-Fructose 1,6-bisphosphate => D-Fructose 6-phosphate. D-Fructose 1,6-bisphosphate + H2O <=> D-Fructose 6-phosphate + Orthophosphate (R00762, EC 3.1.3.11). Catalysed by fructose-1,6-bisphosphatase I: G3A49_10390, G3A49_14080.
- alpha-D-Glucose 6-phosphate <=> beta-D-Fructose 6-phosphate (R02740, EC 5.3.1.9). Catalysed by glucose-6-phosphate isomerase: G3A49_12820.
- D-Glycerate => 2-Phospho-D-glycerate. D-Glycerate + ATP <=> 2-Phospho-D-glycerate + ADP (R08572, EC 2.7.1.165). Catalysed by glycerate 2-kinase: G3A49_10885.
- D-Glucose => D-Glucono-1,5-lactone. D-Glucose + Quinone <=> D-Glucono-1,5-lactone + Hydroquinone (R00305, EC 1.1.5.9). Catalysed by glucose dehydrogenase: G3A49_09665.
- D-Glucono-1,5-lactone => D-Gluconic acid. D-Glucono-1,5-lactone + H2O <=> D-Gluconic acid (R01519, EC 3.1.1.17). Catalysed by gluconolactonase: G3A49_06765.
- alpha-D-Ribose 1-phosphate <=> D-Ribose 5-phosphate (R01057, EC 5.4.2.2, 5.4.2.7). Catalysed by phosphomannomutase / phosphoglucomutase: glmM (G3A49_00250); phosphopentomutase: G3A49_10215.
- 2-Deoxy-D-ribose 1-phosphate <=> 2-Deoxy-D-ribose 5-phosphate (R02749, EC 5.4.2.7). Catalysed by phosphopentomutase: G3A49_10215.
- 2-Deoxy-D-ribose 5-phosphate <=> D-Glyceraldehyde 3-phosphate. 2-Deoxy-D-ribose 5-phosphate <=> D-Glyceraldehyde 3-phosphate + Acetaldehyde (R01066, EC 4.1.2.4). Catalysed by deoxyribose-phosphate aldolase: deoC (G3A49_16745).
- D-Ribose 1,5-bisphosphate <=> D-Ribulose 1,5-bisphosphate (R10555, EC 5.3.1.29). Catalysed by ribose 1,5-bisphosphate isomerase: G3A49_04815.
- alpha-D-Ribose 1-phosphate => D-Ribose 1,5-bisphosphate. alpha-D-Ribose 1-phosphate + ATP <=> D-Ribose 1,5-bisphosphate + ADP (R13089, EC 2.7.1.239). Catalysed by alpha-D-ribose-1-phosphate 5-kinase (ATP): G3A49_16755.

Other genes on the map
- G3A49_08645: glucose 1-dehydrogenase [K22969; EC 1.1.1.47]

Compounds on the reference map, across all species
Pyruvate; D-Glucose; D-Fructose 6-phosphate; D-Ribose 5-phosphate; D-Glyceraldehyde 3-phosphate; 5-Phospho-alpha-D-ribose 1-diphosphate; D-Ribose; 3-Phospho-D-glycerate; D-Glucono-1,5-lactone; D-Ribulose 5-phosphate; 2-Dehydro-3-deoxy-D-gluconate; beta-D-Glucose; D-Xylulose 5-phosphate; D-Gluconic acid; D-Glycerate; D-Erythrose 4-phosphate; 6-Phospho-D-gluconate; D-Fructose 1,6-bisphosphate; D-Glyceraldehyde; alpha-D-Ribose 1-phosphate; 2-Phospho-D-glycerate; alpha-D-Glucose 6-phosphate; 2-Deoxy-D-ribose 1-phosphate; 2-Deoxy-D-ribose 5-phosphate; D-Ribose 1,5-bisphosphate; beta-D-Glucose 6-phosphate; D-Ribulose 1,5-bisphosphate; 6-Phospho-2-dehydro-D-gluconate; D-Glucono-1,5-lactone 6-phosphate; Deoxyribose; Sedoheptulose; 2-Amino-2-deoxy-D-gluconate; 2-Dehydro-3-deoxy-6-phospho-D-gluconate; Sedoheptulose 7-phosphate; D-arabino-Hex-3-ulose 6-phosphate; 2-Keto-D-gluconic acid; D-Glucosaminate-6-phosphate

Modules complete in this genome
- PRPP biosynthesis, ribose-5P => PRPP (M00005)
- Semi-phosphorylative Entner-Doudoroff pathway, gluconate => glycerate-3P (M00308)
- Pentose bisphosphate pathway (nucleoside degradation), archaea, nucleoside/NMP => 3-PGA/glycerone phosphate (M00968)

Related pathways
- Glycolysis / Gluconeogenesis; Pentose and glucuronate interconversions; Galactose metabolism; Purine metabolism; Pyrimidine metabolism; Histidine metabolism; Glyoxylate and dicarboxylate metabolism; Vitamin B6 metabolism
